One subsystem of Nostoc-punctiforme (paromita98/RECONSTRUCTION-OF-GENOME-SCALE-METABOLIC-MODEL), a genome-scale metabolic model of Nostoc punctiforme: 29 reactions and 6 genes.

1. (S)-malate:NAD+ oxidoreductase, EC 1.1.1.37
   NAD + L-Malate <=> H+ + NADH + Oxaloacetate  (cytosol)
   Genes: NC_010628_1_4950646_4949783
   KEGG R00342; MetaNetX MNXR101439

2. acetyl-CoA:oxaloacetate C-acetyltransferase (thioester-hydrolysing), EC 2.3.3.3, 2.3.3.16, 2.3.3.1, 4.1.3.7
   H2O + Acetyl-CoA + Oxaloacetate => H+ + CoA + Citrate  (cytosol)
   Genes: NC_010628_1_6942510_6941401
   KEGG R00351; MetaNetX MNXR96920

3. citrate hydroxymutase, EC 4.2.1.3, 4.2.1.4
   Citrate <=> Isocitrate  (cytosol)
   Genes: NC_010628_1_2352457_2355111
   KEGG R01324; MetaNetX MNXR95384

4. Isocitrate:NADP+ oxidoreductase (decarboxylating), EC 1.1.1.42
   NADP + Isocitrate => CO2 + 2-Oxoglutarate + NADPH  (cytosol)
   Genes: NC_010628_1_6765260_6763857
   KEGG R00267; MetaNetX MNXR100781

5. Isocitrate:NADP+ oxidoreductase (decarboxylating), EC 1.1.1.42
   NADP + Isocitrate <=> H+ + NADPH + Oxalosuccinate  (cytosol)
   Genes: NC_010628_1_6765260_6763857
   KEGG R01899; MetaNetX MNXR105340

6. oxalosuccinate carboxy-lyase (2-oxoglutarate-forming), EC 1.1.1.42
   H+ + Oxalosuccinate => CO2 + 2-Oxoglutarate  (cytosol)
   Genes: NC_010628_1_6765260_6763857
   KEGG R00268; MetaNetX MNXR105305

7. Isocitrate:NADP+ oxidoreductase, EC 1.1.1.42
   NADP + D-threo-Isocitric acid <=> H+ + NADPH + Oxalosuccinate  (cytosol)
   Genes: NC_010628_1_6765260_6763857

8. Isocitrate:NADP+ oxidoreductase, EC 1.1.1.42
   NADP + D-erythro-Isocitric acid <=> H+ + NADPH + Oxalosuccinate  (cytosol)
   Genes: NC_010628_1_6765260_6763857

9. isocitrate hydro-lyase (cis-aconitate-forming), EC 4.2.1.3, 4.2.1.4
   Isocitrate <=> H2O + cis-Aconitate  (cytosol)
   Genes: NC_010628_1_2352457_2355111
   KEGG R01900; MetaNetX MNXR95387

10. citrate hydro-lyase (cis-aconitate-forming), EC 4.2.1.3, 4.2.1.4
   Citrate <=> H2O + cis-Aconitate  (cytosol)
   Genes: NC_010628_1_2352457_2355111
   KEGG R01325; MetaNetX MNXR95386

11. isocitrate hydro-lyase (cis-aconitate-forming), EC 4.2.1.3, 4.2.1.4
   D-threo-Isocitric acid <=> H2O + cis-Aconitate  (cytosol)
   Genes: NC_010628_1_2352457_2355111

12. isocitrate hydro-lyase (cis-aconitate-forming), EC 4.2.1.3, 4.2.1.4
   D-erythro-Isocitric acid <=> H2O + cis-Aconitate  (cytosol)
   Genes: NC_010628_1_2352457_2355111

13. citrate hydroxymutase, EC 4.2.1.3, 4.2.1.4
   Citrate <=> D-threo-Isocitric acid  (cytosol)
   Genes: NC_010628_1_2352457_2355111

14. Isocitrate:NADP+ oxidoreductase (decarboxylating), EC 1.1.1.42
   NADP + D-threo-Isocitric acid => CO2 + 2-Oxoglutarate + NADPH  (cytosol)
   Genes: NC_010628_1_6765260_6763857

15. citrate hydroxymutase, EC 4.2.1.3, 4.2.1.4
   Citrate <=> D-erythro-Isocitric acid  (cytosol)
   Genes: NC_010628_1_2352457_2355111

16. Isocitrate:NADP+ oxidoreductase (decarboxylating), EC 1.1.1.42
   NADP + D-erythro-Isocitric acid => CO2 + 2-Oxoglutarate + NADPH  (cytosol)
   Genes: NC_010628_1_6765260_6763857

17. (S)-Malate:oxygen oxidoreductase, EC 1.1.5.4, 1.1.3.3
   O2 + L-Malate => H2O2 + Oxaloacetate  (cytosol)
   KEGG R00360; MetaNetX MNXR101715

18. (S)-malate hydro-lyase (fumarate-forming), EC 4.2.1.2
   L-Malate <=> H2O + Fumarate  (cytosol)
   Genes: NC_010628_1_3176410_3177783
   KEGG R01082; MetaNetX MNXR99705

19. fumarate reductase, EC 1.3.5.1
   Fumarate + Menaquinol 8 => Succinate + Menaquinone 8  (cytosol)
   Genes: NC_010628_1_3432224_3430503

20. Succinate:CoA ligase (ADP-forming), EC 6.2.1.5
   ATP + CoA + Succinate <=> Phosphate + ADP + Succinyl-CoA  (cytosol)
   KEGG R00405; MetaNetX MNXR104635

21. fumarate reductase complex (i.e. FRD, involved in anaerobic respiration, repressed in aerobic respiration), EC 1.3.5.1
   Succinate + Ubiquinone-8 => Fumarate + Ubiquinol-8  (cytosol)
   Genes: NC_010628_1_3432224_3430503

22. fumarate reductase, EC 1.3.5.1
   Fumarate + 2-Demethylmenaquinol 8 => Succinate + 2-Demethylmenaquinone 8  (cytosol)
   Genes: NC_010628_1_3432224_3430503

23. Succinic dehydrogenase, EC 1.3.5.1
   Succinate + Ubiquinone-6 => Fumarate + Ubiquinol-6  (cytosol)
   Genes: NC_010628_1_3432224_3430503

24. succinate dehydrogenase (menaquinol 7:0 proton), EC 1.3.5.1
   Fumarate [cytosol] + mql7 [extracellular space] <=> Succinate [cytosol] + Menaquinone 7 [extracellular space]
   Genes: NC_010628_1_3432224_3430503

25. succinate dehydrogenase (methylmenaquinol 7: 0proton), EC 1.3.5.1
   Fumarate [cytosol] + methymenaquinol 7 [extracellular space] => Succinate [cytosol] + methylmenaquinone 7 [extracellular space]
   Genes: NC_010628_1_3432224_3430503

26. Malate dehydrogenase (menaquinone 8 as acceptor), EC 1.1.5.4, 1.1.3.3
   L-Malate + Menaquinone 8 => Oxaloacetate + Menaquinol 8  (cytosol)

27. Itaconate:CoA ligase (ADP-forming), EC 6.2.1.5
   H+ + ATP + CoA + Itaconate <=> Phosphate + ADP + Itaconyl-CoA  (cytosol)
   KEGG R02404; MetaNetX MNXR100884

28. FAD-dependent malate dehydrogenase, EC 1.1.5.4, 1.1.3.3
   L-Malate + Ubiquinone-8 => Oxaloacetate + Ubiquinol-8  (cytosol)

29. MDH4, EC 1.1.5.4, 1.1.3.3
   L-Malate + Menaquinone6 => Oxaloacetate + Menaquinol6  (cytosol)

Genes: NC_010628_1_6765260_6763857, NC_010628_1_4950646_4949783, NC_010628_1_6942510_6941401, NC_010628_1_3176410_3177783, NC_010628_1_2352457_2355111, NC_010628_1_3432224_3430503

Subsystem: TCA cycle I (prokaryotic)